One subsystem of Gut microbiome atlas model msp_0182, a genome-scale metabolic model of Firmicutes bacterium CAG:424 (metagenomic species pangenome msp_0182): 4 reactions.
The model file names no subsystems; reactions are grouped by the subsystem or pathway that their identifiers have in BiGG, VMH, KEGG or MetaCyc, so a group may be only a fragment of its pathway.

1. 3'-Phospho-5'-adenylyl sulfate 3'(2')-phosphohydrolase, EC 3.1.3.7
   H2O + 3-phosphoadenylylsulfate -> Phosphate + H+ + APS  (cytosol)

2. Sulfur:oxygen oxidoreductase, EC 1.13.11.18
   H2O + O2 + S -> H+ + Sulfite  (cytosol)

3. Sulfite:oxygen oxidoreductase, EC 1.8.3.1
   H2O + O2 + Sulfite -> H2O2 + Sulfate + H+  (cytosol)

4. hydrogen-sulfide:NADP+ oxidoreductase, EC 1.8.1.2, 1.8.2.2
   3 NADPH + 4 H+ + Sulfite -> 3 H2O + 3 NADP + H2S  (cytosol)

Subsystem: Sulfur metabolism